AAA027E14 (celawson87/reverseEcology): Purine metabolism
Organism: an organism or community that the file does not name
18 reactions and 15 genes.
The model file names no subsystems; reactions are grouped by the subsystem or pathway that their identifiers have in BiGG, VMH, KEGG or MetaCyc, so a group may be only a fragment of its pathway.

reaction | equation | compartment | EC | gene rule | PMID
1-(5-Phosphoribosyl)-5-amino-4-carboxyimidazole:L-aspartate ligase | ATP + L-Aspartate + 5'-Phosphoribosyl-4-carboxy-5-aminoimidazole -> ADP + Phosphate + 2 H+ + SAICAR | cytosol | 6.3.2.6 | AAA027E14_CDS_67 | -
Adenosine ribohydrolase | H2O + Adenosine <-> D-Ribose + Adenine | cytosol | 3.2.2.1, 3.2.2.7, 3.2.2.8 | AAA027E14_CDS_1080 | -
Inosine ribohydrolase | H2O + Inosine <-> D-Ribose + HYXN | cytosol | 3.2.2.1, 3.2.2.2, 3.2.2.8 | AAA027E14_CDS_1080 | -
Guanosine ribohydrolase | H2O + Guanosine <-> D-Ribose + Guanine | cytosol | 3.2.2.1, 3.2.2.8 | AAA027E14_CDS_1080 | -
Xanthosine ribohydrolase | H2O + Xanthosine <-> D-Ribose + XAN | cytosol | 3.2.2.1, 3.2.2.8 | AAA027E14_CDS_1080 | -
xanthine:NAD+ oxidoreductase | H2O + NAD + XAN -> NADH + H+ + Urate | cytosol | 1.1.1.204, 1.17.1.4 | AAA027E14_CDS_1264 and (AAA027E14_CDS_1261 or AAA027E14_CDS_1266) and AAA027E14_CDS_1265 | -
Xanthine:NAD+ oxidoreductase | H2O + NAD + HYXN <-> NADH + H+ + XAN | cytosol | 1.17.1.4 | AAA027E14_CDS_1264 or (AAA027E14_CDS_1261 or AAA027E14_CDS_1266) or AAA027E14_CDS_1265 | -
XMP:pyrophosphate phosphoribosyltransferase | PRPP + XAN -> PPi + XMP | cytosol | 2.4.2.22, 2.4.2.8 | AAA027E14_CDS_1495 | -
Xanthosine-5'-phosphate:L-glutamine amido-ligase (AMP-forming) | H2O + ATP + L-Glutamine + XMP -> PPi + AMP + L-Glutamate + H+ + GMP | cytosol | 6.3.5.2 | AAA027E14_CDS_1066 | -
ATP:(d)GMP phosphotransferase | ATP + GMP <-> ADP + GDP | cytosol | 2.7.4.8 | AAA027E14_CDS_964 | -
IMP:NAD+ oxidoreductase | H2O + NAD + IMP <-> NADH + H+ + XMP | cytosol | 1.1.1.205 | AAA027E14_CDS_860 | -
GMP:pyrophosphate phosphoribosyltransferase | PRPP + Guanine -> PPi + GMP | cytosol | 2.4.2.22, 2.4.2.7, 2.4.2.8 | AAA027E14_CDS_1495 | -
5-Phosphoribosylamine:pyrophosphate phosphoribosyltransferase | H2O + L-Glutamine + PRPP -> PPi + L-Glutamate + 5-Phosphoribosylamine | cytosol | 2.4.2.14 | AAA027E14_CDS_863 | -
5-Phospho-D-ribosylamine:glycine ligase (ADP-forming) | ATP + Glycine + 5-Phosphoribosylamine -> ADP + Phosphate + H+ + GAR | cytosol | 6.3.4.13 | AAA027E14_CDS_862 | -
10-Formyltetrahydrofolate:5'-phosphoribosylglycinamide | 10-Formyltetrahydrofolate + GAR <-> H+ + Tetrahydrofolate + N-Formyl-GAR | cytosol | 2.1.2.2 | AAA027E14_CDS_861 | -
5'-Phosphoribosylformylglycinamide:L-glutamine amido-ligase | H2O + ATP + L-Glutamine + N-Formyl-GAR -> ADP + Phosphate + L-Glutamate + H+ + 5'-Phosphoribosylformylglycinamidine | cytosol | 6.3.5.3 | unknown genes and AAA027E14_CDS_865 | -
ATP pyrophosphate-lyase (cyclizing) | ATP -> PPi + cAMP | cytosol | 4.6.1.1 | AAA027E14_CDS_909 | -
ATP:(d)GMP phosphotransferase | ATP + dGMP <-> ADP + dGDP | cytosol | 2.7.4.12, 2.7.4.8 | AAA027E14_CDS_964 | -

Genes: AAA027E14_CDS_1495, AAA027E14_CDS_964, AAA027E14_CDS_67, AAA027E14_CDS_1264, AAA027E14_CDS_1261, AAA027E14_CDS_1266, AAA027E14_CDS_1265, AAA027E14_CDS_865, AAA027E14_CDS_1080, AAA027E14_CDS_1066, AAA027E14_CDS_863, AAA027E14_CDS_860, AAA027E14_CDS_909, AAA027E14_CDS_861, AAA027E14_CDS_862